One subsystem of Generated by homology with MetaCyc database (JunGeng/Microbiota-D3), a genome-scale metabolic model of an organism or community that the file does not name: 8 reactions and 14 genes.

reaction | equation | compartment | EC | gene rule | PMID
6-phosphofructokinase;6-phosphofructose kinase | ATP + beta-D-fructofuranose 6-phosphate => ADP + beta-D-fructose 1,6-bisphosphate + H+ | system | 2.7.1.11 | WP_003498084.1 or WP_003501899.1 or WP_003504875.1 | -
fructose-bisphosphate aldolase;fructose-1,6-bisphosphate aldolase;D-fructose-1,6-bisphosphate D-glyceraldehyde-3-phosphate-lyase (glycerone-phosphate-forming);fructose bisphosphate aldolase;D-fructose 1,6-bisphosphate aldolase | beta-D-fructose 1,6-bisphosphate <=> glycerone phosphate + D-glyceraldehyde 3-phosphate | system | 4.1.2.13 | WP_003501083.1 or WP_003502144.1 or WP_003503902.1 or WP_044911353.1 | -
triose phosphate isomerase;D-glyceraldehyde-3-phosphate aldose-ketose-isomerase;triosephosphate isomerase;triose-phosphate isomerase | D-glyceraldehyde 3-phosphate <=> glycerone phosphate | system | 5.3.1.1 | WP_003498915.1 or WP_003498917.1 | -
glyceraldehyde-3-phosphate dehydrogenase;NAD-dependent glyceraldehyde-3-phosphate dehydrogenase;NAD+-dependent glyceraldehyde-3-phosphate dehydrogenase;glyceraldehyde 3-phosphate dehydrogenase | D-glyceraldehyde 3-phosphate + NAD+ + phosphate <=> 3-phospho-D-glyceroyl-phosphate + NADH + H+ | system | 1.2.1.12 | WP_003498919.1 | -
phosphoglycerate kinase;3-phosphoglycerate kinase | ATP + 3-phospho-D-glycerate <=> ADP + 3-phospho-D-glyceroyl-phosphate | system | 2.7.2.3 | WP_003498917.1 | -
2,3-bisphosphoglycerate-independent phosphoglycerate mutase;2,3-bisphosphoglycerate-dependent phosphoglycerate mutase;cofactor-independent phosphoglycerate mutase | 2-phospho-D-glycerate <=> 3-phospho-D-glycerate | system | 5.4.2.12 | WP_003498910.1 or WP_003504193.1 | -
enolase;phosphoglycerate enolase;phosphopyruvate hydratase | 2-phospho-D-glycerate <=> phosphoenolpyruvate + H2O | system | 4.2.1.11 | WP_003507735.1 | -
pyruvate kinase | ADP + phosphoenolpyruvate + H+ => ATP + pyruvate | system | 2.7.1.40 | WP_003498975.1 | -

Subsystem: glycolysis IV (plant cytosol)